halo_keggmodel_50 (Halo-GEM), a genome-scale metabolic model of an organism that the file does not name: subsystems with one or two reactions

- H2O + Urea <-> CO2 + 2 Ammonia in the system. Urea amidohydrolase (EC 3.5.1.5), encoded by TD01GL003592 or TD01GL003594. Included by getKEGGModelFromOrganism (using HMMs)
- ATP + Urea + HCO3- <-> ADP + Orthophosphate + Urea-1-carboxylate in the system. Urea:carbon-dioxide ligase (ADP-forming) (EC 6.3.4.6), encoded by TD01GL003440. Included by getKEGGModelFromOrganism (using HMMs)
Subsystem: Atrazine degradation

- ATP + L-Glutamate <-> ADP + L-Glutamyl 5-phosphate in the system. ATP:L-glutamate 5-phosphotransferase (EC 2.7.2.11), encoded by TD01GL000301. Included by getKEGGModelFromOrganism (using HMMs)
- NADP+ + Orthophosphate + L-Glutamate 5-semialdehyde <-> NADPH + H+ + L-Glutamyl 5-phosphate in the system. L-glutamate-5-semialdehyde:NADP+ 5-oxidoreductase (phosphorylating) (EC 1.2.1.41), encoded by TD01GL001559. Included by getKEGGModelFromOrganism (using HMMs)
Subsystem: Carbapenem biosynthesis

- ATP + D-Glucose <-> ADP + D-Glucose 6-phosphate in the system. ATP:D-glucose 6-phosphotransferase (EC 2.7.1.1, 2.7.1.2), encoded by TD01GL001443. Included by getKEGGModelFromOrganism (using HMMs)
Subsystem: Neomycin, kanamycin and gentamicin biosynthesis

- L-Alanine <-> D-Alanine in the system. alanine racemase (EC 5.1.1.1), encoded by TD01GL002922 or TD01GL002444. Included by getKEGGModelFromOrganism (using HMMs)
- ATP + 2 D-Alanine <-> ADP + Orthophosphate + D-Alanyl-D-alanine in the system. D-alanine:D-alanine ligase (ADP-forming) (EC 6.3.2.4), encoded by TD01GL002299. Included by getKEGGModelFromOrganism (using HMMs)
Subsystem: D-Alanine metabolism

- 2-Oxoglutarate + L-Phenylalanine <-> L-Glutamate + Phenylpyruvate in the system. L-Phenylalanine:2-oxoglutarate aminotransferase (EC 2.6.1.1, 2.6.1.5, 2.6.1.9, 2.6.1.57), encoded by TD01GL000380 or TD01GL001646 or TD01GL003196 or TD01GL000684. Included by getKEGGModelFromOrganism (using HMMs)
- H2O + (S)-2,3,4,5-Tetrahydropyridine-2-carboxylate <-> L-2-Aminoadipate 6-semialdehyde in the system. (S)-2-amino-6-oxohexanoate hydro-lyase (spontaneous) (EC 1.2.1.31, 1.4.1.18), no gene assigned. Included by getKEGGModelFromOrganism (using HMMs). Spontaneous reaction
Subsystem: Tropane, piperidine and pyridine alkaloid biosynthesis

- 2-Oxoglutarate + L-Tyrosine <-> L-Glutamate + 3-(4-Hydroxyphenyl)pyruvate in the system. L-tyrosine:2-oxoglutarate aminotransferase (EC 2.6.1.1, 2.6.1.5, 2.6.1.9, 2.6.1.57), encoded by TD01GL000380 or TD01GL001646 or TD01GL003196 or TD01GL000684. Included by getKEGGModelFromOrganism (using HMMs)
- NAD+ + Prephenate <-> NADH + CO2 + H+ + 3-(4-Hydroxyphenyl)pyruvate in the system. Prephenate:NAD+ oxidoreductase(decarboxylating) (EC 1.3.1.12), encoded by TD01GL002004. Included by getKEGGModelFromOrganism (using HMMs)
Subsystem: Novobiocin biosynthesis

- ATP + Acetyl-CoA + HCO3- <-> ADP + Orthophosphate + Malonyl-CoA in the system. acetyl-CoA:carbon-dioxide ligase (ADP-forming) (EC 6.4.1.2), encoded by TD01GL002205 or TD01GL002043 or TD01GL000539 or TD01GL001636 or TD01GL002042. Included by getKEGGModelFromOrganism (using HMMs)
Subsystem: Aflatoxin biosynthesis

- tRNA + Dimethylallyl diphosphate <-> Diphosphate + tRNA containing 6-isopentenyladenosine in the system. delta2-isopentenyl-diphosphate:tRNA isopentenyltransferase (EC 2.5.1.75), encoded by TD01GL002377. Included by getKEGGModelFromOrganism (using HMMs)
Subsystem: Zeatin biosynthesis

- D-Glucose 1-phosphate + dTTP <-> Diphosphate + dTDP-glucose in the system. dTTP:alpha-D-glucose-1-phosphate thymidylyltransferase (EC 2.7.7.24), encoded by TD01GL002518. Included by getKEGGModelFromOrganism (using HMMs)
- dTDP-glucose <-> H2O + dTDP-4-oxo-6-deoxy-D-glucose in the system. dTDPglucose 4,6-hydro-lyase (EC 4.2.1.46), encoded by TD01GL002520. Included by getKEGGModelFromOrganism (using HMMs)
Subsystem: Acarbose and validamycin biosynthesis

- Indoleglycerol phosphate <-> D-Glyceraldehyde 3-phosphate + Indole in the system. (1S,2R)-1-C-(indol-3-yl)glycerol 3-phosphate D-glyceraldehyde-3-phosphate-lyase (EC 4.1.2.8, 4.2.1.20), encoded by TD01GL002722 or TD01GL001635 or TD01GL002723 or TD01GL001634. Included by getKEGGModelFromOrganism (using HMMs)
Subsystem: Benzoxazinoid biosynthesis

- ATP + CoA + 2-Furoate <-> Diphosphate + AMP + 2-Furoyl-CoA in the system. 2-furoate:CoA ligase (AMP-forming) (EC 6.2.1.31), encoded by TD01GL001316. Included by getKEGGModelFromOrganism (using HMMs)
Subsystem: Furfural degradation

- CoA + Benzoylacetyl-CoA <-> Acetyl-CoA + Benzoyl-CoA in the system. rxn03796 (EC 2.3.1.16, 2.3.1.-), encoded by TD01GL001318 or TD01GL001328 or TD01GL000275. Included by getKEGGModelFromOrganism (using HMMs)
Subsystem: Ethylbenzene degradation

- H2O + Globoside (G00094) <-> N-Acetyl-D-galactosamine + Globotriaosylceramide in the system. R05963_c (EC 3.2.1.52), encoded by TD01GL001680. Included by getKEGGModelFromOrganism (using HMMs)
Subsystem: Glycosphingolipid biosynthesis - globo and isoglobo series

- H2O + GM2 <-> N-Acetyl-D-galactosamine + GM3 (G00108) in the system. N-Acetyl-D-galactosaminyl-(N-acetylneuraminyl)-D-galactosyl-D- (EC 3.2.1.52), encoded by TD01GL001074. Included by getKEGGModelFromOrganism (using HMMs)
Subsystem: Glycosphingolipid biosynthesis - ganglio series

- H2O + Penicillin <-> Penicilloic acid in the system. Penicillin hydrolase (EC 3.5.2.6), encoded by TD01GL002457 or TD01GL001616 or TD01GL003283. Included by getKEGGModelFromOrganism (using HMMs)
Subsystem: Penicillin and cephalosporin biosynthesis

- D-Ribose 5-phosphate + Aminofructose 6-phosphate <-> Sedoheptulose 7-phosphate + Iminoerythrose 4-phosphate in the system. sedoheptulose-7-phosphate:D-glyceraldehyde-3-phosphate glycolaldehydetransferase; (EC 2.2.1.1), encoded by TD01GL000053. Included by getKEGGModelFromOrganism (using HMMs)
Subsystem: Biosynthesis of ansamycins

- NAD+ + 1-Hydroxymethylnaphthalene <-> NADH + H+ + 1-Naphthaldehyde in the system. 1-hydroxymethylnaphthalene:NAD+ oxidoreductase (EC 1.1.1.1), encoded by TD01GL002898 or TD01GL002994 or TD01GL002798 or TD01GL003461 or TD01GL002741. Included by getKEGGModelFromOrganism (using HMMs)
- NAD+ + (2-Naphthyl)methanol <-> NADH + H+ + 2-Naphthaldehyde in the system. (2-naphthyl)methanol:NAD+ oxidoreductase (EC 1.1.1.1), encoded by TD01GL002898 or TD01GL002994 or TD01GL002798 or TD01GL003461 or TD01GL002741. Included by getKEGGModelFromOrganism (using HMMs)
Subsystem: Naphthalene degradation

- H2O + Phosphatidylcholine <-> Linoleate + 1-Acyl-sn-glycero-3-phosphocholine in the system. phosphatidylcholine 2-acylhydrolase (EC 3.1.1.4), encoded by TD01GL001207. Included by getKEGGModelFromOrganism (using HMMs)
Subsystem: Linoleic acid metabolism

- NADPH + Acetyl-CoA + H+ + 3 Malonyl-CoA <-> H2O + NADP+ + 4 CoA + 3 CO2 + 6-Methylsalicylate in the system. acyl-CoA:malonyl-CoA C-acyltransferase (decarboxylating, oxoacyl-reducing, thioester-hydrolysing and cyclizing) (EC 2.3.1.165), encoded by TD01GL002476. Included by getKEGGModelFromOrganism (using HMMs)
- 2 NADPH + Acetyl-CoA + 2 H+ + 5 Malonyl-CoA <-> 3 H2O + 2 NADP+ + 6 CoA + 5 CO2 + 2-Hydroxy-5-methyl-1-naphthoate in the system. malonyl-CoA:acetyl-CoA malonyltransferase (2-hydroxy-5-methyl-1-naphthoic acid forming) (EC 2.3.1.237), encoded by TD01GL002476. Included by getKEGGModelFromOrganism (using HMMs)
Subsystem: Biosynthesis of enediyne antibiotics

- H2O + O-1-Alk-1-enyl-2-acyl-sn-glycero-3-phosphoethanolamine <-> Carboxylate + 1-(1-Alkenyl)-sn-glycero-3-phosphoethanolamine in the system. plasmenylethanolamine 2-acylhydrolase (EC 3.1.1.4), encoded by TD01GL001207. Included by getKEGGModelFromOrganism (using HMMs)
- H2O + 1-Radyl-2-acyl-sn-glycero-3-phosphocholine <-> Carboxylate + 1-Organyl-2-lyso-sn-glycero-3-phosphocholine in the system. plasmanylcholine 2-acylhydrolase (EC 3.1.1.4), encoded by TD01GL001207. Included by getKEGGModelFromOrganism (using HMMs)
Subsystem: Ether lipid metabolism

- 3-Fluoro-cis,cis-muconate <-> 4-Fluoromuconolactone in the system. 4-fluoromuconolactone lyase (decyclizing) (EC 5.5.1.1), encoded by TD01GL003512. Included by getKEGGModelFromOrganism (using HMMs)
Subsystem: Fluorobenzoate degradation

- H2O + NAD+ + 2-trans,6-trans-Farnesal -> NADH + H+ + Farnesoic acid in the system. farnesal:NAD+ oxidoreductase (EC 1.2.1.3), encoded by TD01GL002933. Included by getKEGGModelFromOrganism (using HMMs)
Subsystem: Insect hormone biosynthesis

- H2O + G13056 <-> N-Acetyl-D-glucosamine + G10665 in the system. R11316 (EC 3.2.1.52), encoded by TD01GL001074. Included by getKEGGModelFromOrganism (using HMMs)
Subsystem: Various types of N-glycan biosynthesis

- Glycine + Malonyl-CoA + Dodecanoic acid <-> 2 H2O + CoA + 2 CO2 + 4-Keto-2-undecylpyrroline in the system. R11664, encoded by TD01GL002477. Included by getKEGGModelFromOrganism (using HMMs)
- Acetyl-CoA + Malonyl-CoA <-> Dodecanoyl-[acyl-carrier protein] in the system. R11671, encoded by TD01GL001906 or TD01GL002267 or TD01GL002055 or TD01GL000777 or TD01GL000572 or TD01GL002067 or TD01GL002268. Included by getKEGGModelFromOrganism (using HMMs)
Subsystem: Prodigiosin biosynthesis

- GDP-D-mannose + Triacylated phosphatidyl-myo-inositol dimannoside <-> GDP (G10620) + Triacylated phosphatidyl-myo-inositol trimannoside in the system. R11994 (EC 2.4.1.-), encoded by TD01GL001064 or TD01GL000249. Included by getKEGGModelFromOrganism (using HMMs)
- GDP-D-mannose + Tetraacylated phosphatidyl-myo-inositol dimannoside -> GDP (G10620) + Tetraacylated phosphatidyl-myo-inositol trimannoside in the system. R11995 (EC 2.4.1.-), encoded by TD01GL001064 or TD01GL000249. Included by getKEGGModelFromOrganism (using HMMs)
Subsystem: Lipoarabinomannan (LAM) biosynthesis

- 1,6,6-Trimethyl-2,7-dioxabicyclo[3.2.2]nonan-3-one <-> 4,5-Dihydro-5,5-dimethyl-4-(3-oxobutyl)furan-2(3H)-one in the system. rxn11611, no gene assigned. Included by getKEGGModelFromOrganism (using HMMs). Spontaneous reaction
Subsystem: Monoterpenoid biosynthesis